Cardiolipin Biosynthesis CL(i-13:0/20:0/20:0/21:0) (PW334688)

Organism: Mus musculus
Category: Metabolic
Propagated by homology from PW247938

Summary
Cardiolipin (CL) is an important component of the inner mitochondrial membrane where it constitutes about 20% of the total lipid composition. It is essential for the optimal function of numerous enzymes that are involved in mitochondrial energy metabolism (Wikipedia). Cardiolipin biosynthesis occurs mainly in the mitochondria, but there also exists an alternative synthesis route for CDP-diacylglycerol that takes place in the endoplasmic reticulum. This second route may supplement this pathway. All membrane-localized enzymes are coloured dark green in the image. First, dihydroxyacetone phosphate (or glycerone phosphate) from glycolysis is used by the cytosolic enzyme glycerol-3-phosphate dehydrogenase [NAD(+)] to synthesize sn-glycerol 3-phosphate. Second, the mitochondrial outer membrane enzyme glycerol-3-phosphate acyltransferase esterifies an acyl-group to the sn-1 position of sn-glycerol 3-phosphate to form 1-acyl-sn-glycerol 3-phosphate (lysophosphatidic acid or LPA). Third, the enzyme 1-acyl-sn-glycerol-3-phosphate acyltransferase converts LPA into phosphatidic acid (PA or 1,2-diacyl-sn-glycerol 3-phosphate) by esterifying an acyl-group to the sn-2 position of the glycerol backbone. PA is then transferred to the inner mitochondrial membrane to continue cardiolipin synthesis. Fourth, magnesium-dependent phosphatidate cytidylyltransferase catalyzes the conversion of PA into CDP-diacylglycerol. Fifth, CDP-diacylglycerol--glycerol-3-phosphate 3-phosphatidyltransferase synthesizes phosphatidylglycerophosphate (PGP). Sixth, phosphatidylglycerophosphatase and protein-tyrosine phosphatase dephosphorylates PGP to form phosphatidylglycerol (PG). Last, cardiolipin synthase catalyzes the synthesis of cardiolipin by transferring a phosphatidyl group from a second CDP-diacylglycerol to PG. It requires a divalent metal cation cofactor.

Proteins
Glycerol-3-phosphate dehydrogenase [NAD(+)], cytoplasmic (Gpd1, P13707); Glycerol-3-phosphate dehydrogenase [NAD(+)], cytoplasmic (Gpd1, Q5DTS5); 1-Acyl-sn-glycerol-3-phosphate acyltransferase epsilon (Agpat5, Q9D1E8); 1-acyl-sn-glycerol-3-phosphate acyltransferase epsilon (Agpat5, Q8CGN6); Phosphatidate cytidylyltransferase 2 (Cds2, Q99L43); Phosphatidate cytidylyltransferase 2 (Cds2, Q6NSU1); CDP-diacylglycerol--glycerol-3-phosphate 3-phosphatidyltransferase, mitochondrial (Pgs1, Q8BHF7); CDP-diacylglycerol--glycerol-3-phosphate 3-phosphatidyltransferase, mitochondrial (Pgs1, Q8R4R7); Phosphatidylglycerophosphatase and protein-tyrosine phosphatase 1 (Ptpmt1, Q66GT5); Phosphatidylglycerophosphatase and protein-tyrosine phosphatase 1 (Ptpmt1, Q9D622); Glycerol-3-phosphate acyltransferase; Cardiolipin synthase

Genes in the diagram
Gpam, Crls1

Metabolites
Coenzyme A; Cytidine monophosphate; Cytidine triphosphate; Dihydroxyacetone phosphate; Eicosanoyl-CoA; Glycerol 3-phosphate; Hydrogen Ion; Isotridecanoyl-CoA; LysoPA(i-13:0/0:0); NAD; NADH; PG(16:0/16:0); Phosphate; Pyrophosphate; Water

Reactions among these elements
1. Dihydroxyacetone phosphate + NADH => Glycerol 3-phosphate + NAD; enzyme: Glycerol-3-phosphate dehydrogenase [NAD(+)], cytoplasmic (Gpd1)
2. Isotridecanoyl-CoA + Glycerol 3-phosphate => Coenzyme A + LysoPA(i-13:0/0:0); enzyme: Glycerol-3-phosphate acyltransferase